Phosphatidylcholine Biosynthesis PC(15:0/18:4(6Z,9Z,12Z,15Z)) (SMP0086797, PW087816)

Organism: Rattus norvegicus
Category: Metabolite Pathway / Metabolic
Propagated by homology from PW015156

Summary:
Phosphatidylcholines (PC) are a class of phospholipids that incorporate a phosphocholine headgroup into a diacylglycerol backbone. They are the most abundant phospholipid in eukaryotic cell membranes and has both structural and signalling roles. In eukaryotes, there exist two phosphatidylcholine biosynthesis pathways: the Kennedy pathway and the methylation pathway. The Kennedy pathway begins with the direct phosphorylation of free choline into phosphocholine followed by conversion into CDP-choline and subsequently phosphatidylcholine. It is the major synthesis route in animals. The methylation pathway involves the 3 successive methylations of phosphatidylethanolamine to form phosphatidylcholine. The first reaction of the Kennedy pathway involves the cytosol-localized enzyme choline/ethanolamine kinase catalyzing the conversion of choline into phosphocholine. Second, choline-phosphate cytidylyltransferase, localized to the endoplasmic reticulum membrane, catalyzes the conversion of phosphocholine to CDP-choline. Last, choline/ethanolaminephosphotransferase catalyzes phosphatidylcholine biosynthesis from CDP-choline. It requires either magnesium or manganese ions as cofactors. A parallel Kennedy pathway forms phosphatidylethanolamine from ethanolamine - the only difference being a different enzyme, ethanolamine-phosphate cytidylyltransferase, catalyzing the second step. Phosphatidylethanolamine is also synthesized from phosphatidylserine in the mitochondrial membrane by phosphatidylserine decarboxylase. Phosphatidylethanolamine funnels into the methylation pathway in which phosphatidylethanolamine N-methyltransferase (PEMT) then catalyzes three sequential N-methylation steps to convert phosphatidylethanolamine to phosphatidylcholine. PEMT uses S-adenosyl-L-methionine as a methyl donor.

Steps:
1. PS(15:0/18:4(6Z,9Z,12Z,15Z)) => Carbon dioxide + PE(15:0/18:4(6Z,9Z,12Z,15Z)); catalyst: Phosphatidylserine decarboxylase proenzyme, mitochondrial (Pisd)
2. Transport: PE(15:0/18:4(6Z,9Z,12Z,15Z)) [Endoplasmic Reticulum Membrane] => PE(15:0/18:4(6Z,9Z,12Z,15Z)) [Mitochondrial membrane]
3. Transport: PE(15:0/18:4(6Z,9Z,12Z,15Z)) [Mitochondrial Inner Membrane] => PE(15:0/18:4(6Z,9Z,12Z,15Z)) [Mitochondrial membrane]
4. PE(15:0/18:4(6Z,9Z,12Z,15Z)) + S-Adenosylmethionine => S-Adenosylhomocysteine + PE-NMe(15:0/18:4(6Z,9Z,12Z,15Z)); catalyst: Phosphatidylethanolamine N-methyltransferase (Pemt)
5. PE-NMe(15:0/18:4(6Z,9Z,12Z,15Z)) + S-Adenosylmethionine => S-Adenosylhomocysteine + PE-NMe2(15:0/18:4(6Z,9Z,12Z,15Z)); catalyst: Phosphatidylethanolamine N-methyltransferase (Pemt); EC 2.1.1.71
6. S-Adenosylmethionine + PE-NMe2(15:0/18:4(6Z,9Z,12Z,15Z)) => PC(15:0/18:4(6Z,9Z,12Z,15Z)) + S-Adenosylhomocysteine; catalyst: Phosphatidylethanolamine N-methyltransferase (Pemt); EC 2.1.1.71
7. Transport: PC(15:0/18:4(6Z,9Z,12Z,15Z)) [Endoplasmic Reticulum Membrane] => PC(15:0/18:4(6Z,9Z,12Z,15Z)) [Mitochondrial membrane]
8. Ethanolamine + Adenosine triphosphate => Adenosine diphosphate + Hydrogen Ion + O-Phosphoethanolamine; catalyst: Choline/ethanolamine kinase (Chka); EC 2.7.1.82
9. Cytidine triphosphate + O-Phosphoethanolamine => CDP-Ethanolamine + Pyrophosphate; catalyst: Ethanolamine-phosphate cytidylyltransferase (Pcyt2); EC 2.7.7.14
10. CDP-Ethanolamine + DG(15:0/18:4(6Z,9Z,12Z,15Z)/0:0) => Cytidine monophosphate + PE(15:0/18:4(6Z,9Z,12Z,15Z)); catalyst: Cholinephosphotransferase 1 (Chpt1)
11. Choline + Adenosine triphosphate => Adenosine diphosphate + Phosphorylcholine; catalyst: Choline/ethanolamine kinase (Chka)
12. Cytidine triphosphate + Phosphorylcholine => CDP-Choline + Pyrophosphate; catalyst: Choline-phosphate cytidylyltransferase (Pcyt1a); EC 2.7.7.15
13. CDP-Choline + DG(15:0/18:4(6Z,9Z,12Z,15Z)/0:0) => Cytidine monophosphate + PC(15:0/18:4(6Z,9Z,12Z,15Z)) + Hydrogen Ion; catalyst: Cholinephosphotransferase 1 (Chpt1)

Proteins:
Phosphatidylethanolamine N-methyltransferase (Pemt, Q08388); Phosphatidylserine decarboxylase proenzyme, mitochondrial (Pisd, D3ZAW2); Choline-phosphate cytidylyltransferase A (Pcyt1a, P19836); Ethanolamine-phosphate cytidylyltransferase (Pcyt2, O88637); Choline kinase alpha (Chka, Q01134); Cholinephosphotransferase 1 (Chpt1, Q66H21)

Metabolites:
Adenosine diphosphate; Adenosine triphosphate; CDP-Choline; CDP-Ethanolamine; Carbon dioxide; Choline; Cytidine monophosphate; Cytidine triphosphate; DG(15:0/18:4(6Z,9Z,12Z,15Z)/0:0); Ethanolamine; Hydrogen Ion; O-Phosphoethanolamine; PC(15:0/18:4(6Z,9Z,12Z,15Z)); PE(15:0/18:4(6Z,9Z,12Z,15Z)); PE-NMe(15:0/18:4(6Z,9Z,12Z,15Z)); PE-NMe2(15:0/18:4(6Z,9Z,12Z,15Z)); PS(15:0/18:4(6Z,9Z,12Z,15Z)); Phosphorylcholine; Pyrophosphate; S-Adenosylhomocysteine; S-Adenosylmethionine

References:
PMID 10493918, PMID 15489334, PMID 22673903, PMID 2166941, PMID 8381041